# Fatty acid metabolism - Coprothermobacter proteolyticus
KEGG pathway cpo01212
Organism: Coprothermobacter proteolyticus (Prokaryotes > Bacteria > Coprothermobacterota > Coprothermobacter)
Projected from a reference pathway through KEGG orthologs, so not all of it need apply to this organism.
Class: Pathway map

Fatty acid biosynthesis, elongation (module M00083, complete in this genome):
Step 1: Acetyl-[acyl-carrier protein] + Malonyl-[acyl-carrier protein] => Acetoacetyl-[acp]. Acetyl-[acyl-carrier protein] + Malonyl-[acyl-carrier protein] <=> Acetoacetyl-[acp] + CO2 + Acyl-carrier protein (R04355, EC 2.3.1.179). Catalysed by 3-oxoacyl-[acyl-carrier-protein] synthase II: COPRO5265_0253.
Step 2: Acetoacetyl-[acp] => (3R)-3-Hydroxybutanoyl-[acyl-carrier protein]. (3R)-3-Hydroxybutanoyl-[acyl-carrier protein] + NADP+ <=> Acetoacetyl-[acp] + NADPH + H+ (R04533, EC 1.1.1.100). Catalysed by 3-oxoacyl-[acyl-carrier protein] reductase: COPRO5265_0255, COPRO5265_0404, COPRO5265_1377.
Step 3: (3R)-3-Hydroxybutanoyl-[acyl-carrier protein] => But-2-enoyl-[acyl-carrier protein]. (3R)-3-Hydroxybutanoyl-[acyl-carrier protein] <=> But-2-enoyl-[acyl-carrier protein] + H2O (R04428, EC 4.2.1.59). Catalysed by 3-hydroxyacyl-[acyl-carrier-protein] dehydratase: COPRO5265_0250.
Step 4: But-2-enoyl-[acyl-carrier protein] => Butyryl-[acp]. Butyryl-[acp] + NAD+ <=> But-2-enoyl-[acyl-carrier protein] + NADH + H+ (R04429, EC 1.3.1.9). Catalysed by enoyl-[acyl-carrier protein] reductase II: COPRO5265_0249.
Step 5: Butyryl-[acp] + Malonyl-[acyl-carrier protein] => 3-Oxohexanoyl-[acp]. Butyryl-[acp] + Malonyl-[acyl-carrier protein] <=> 3-Oxohexanoyl-[acp] + CO2 + Acyl-carrier protein (R04952, EC 2.3.1.179). Catalysed by 3-oxoacyl-[acyl-carrier-protein] synthase II: COPRO5265_0253.
Step 6: 3-Oxohexanoyl-[acp] => (3R)-3-Hydroxyhexanoyl-[acyl-carrier protein]. (3R)-3-Hydroxyhexanoyl-[acyl-carrier protein] + NADP+ <=> 3-Oxohexanoyl-[acp] + NADPH + H+ (R04953, EC 1.1.1.100). Catalysed by 3-oxoacyl-[acyl-carrier protein] reductase: COPRO5265_0255, COPRO5265_0404, COPRO5265_1377.
Step 7: (3R)-3-Hydroxyhexanoyl-[acyl-carrier protein] => trans-Hex-2-enoyl-[acp]. (3R)-3-Hydroxyhexanoyl-[acyl-carrier protein] <=> trans-Hex-2-enoyl-[acp] + H2O (R04954, EC 4.2.1.59). Catalysed by 3-hydroxyacyl-[acyl-carrier-protein] dehydratase: COPRO5265_0250.
Step 8: trans-Hex-2-enoyl-[acp] => Hexanoyl-[acp]. Hexanoyl-[acp] + NAD+ <=> trans-Hex-2-enoyl-[acp] + NADH + H+ (R04955, EC 1.3.1.9). Catalysed by enoyl-[acyl-carrier protein] reductase II: COPRO5265_0249.
Step 9: Hexanoyl-[acp] + Malonyl-[acyl-carrier protein] => 3-Oxooctanoyl-[acp]. Hexanoyl-[acp] + Malonyl-[acyl-carrier protein] <=> 3-Oxooctanoyl-[acp] + CO2 + Acyl-carrier protein (R04957, EC 2.3.1.179). Catalysed by 3-oxoacyl-[acyl-carrier-protein] synthase II: COPRO5265_0253.
Step 10: 3-Oxooctanoyl-[acp] => (3R)-3-Hydroxyoctanoyl-[acyl-carrier protein]. (3R)-3-Hydroxyoctanoyl-[acyl-carrier protein] + NADP+ <=> 3-Oxooctanoyl-[acp] + NADPH + H+ (R04536, EC 1.1.1.100). Catalysed by 3-oxoacyl-[acyl-carrier protein] reductase: COPRO5265_0255, COPRO5265_0404, COPRO5265_1377.
Step 11: (3R)-3-Hydroxyoctanoyl-[acyl-carrier protein] => trans-Oct-2-enoyl-[acp]. (3R)-3-Hydroxyoctanoyl-[acyl-carrier protein] <=> trans-Oct-2-enoyl-[acp] + H2O (R04537, EC 4.2.1.59). Catalysed by 3-hydroxyacyl-[acyl-carrier-protein] dehydratase: COPRO5265_0250.
Step 12: trans-Oct-2-enoyl-[acp] => Octanoyl-[acp]. Octanoyl-[acp] + NAD+ <=> trans-Oct-2-enoyl-[acp] + NADH + H+ (R04958, EC 1.3.1.9). Catalysed by enoyl-[acyl-carrier protein] reductase II: COPRO5265_0249.
Step 13: Octanoyl-[acp] + Malonyl-[acyl-carrier protein] => 3-Oxodecanoyl-[acp]. Octanoyl-[acp] + Malonyl-[acyl-carrier protein] <=> 3-Oxodecanoyl-[acp] + CO2 + Acyl-carrier protein (R04960, EC 2.3.1.179). Catalysed by 3-oxoacyl-[acyl-carrier-protein] synthase II: COPRO5265_0253.
Step 14: 3-Oxodecanoyl-[acp] => (3R)-3-Hydroxydecanoyl-[acyl-carrier protein]. (3R)-3-Hydroxydecanoyl-[acyl-carrier protein] + NADP+ <=> 3-Oxodecanoyl-[acp] + NADPH (R04534, EC 1.1.1.100). Catalysed by 3-oxoacyl-[acyl-carrier protein] reductase: COPRO5265_0255, COPRO5265_0404, COPRO5265_1377.
Step 15: (3R)-3-Hydroxydecanoyl-[acyl-carrier protein] => trans-Dec-2-enoyl-[acp]. (3R)-3-Hydroxydecanoyl-[acyl-carrier protein] <=> trans-Dec-2-enoyl-[acp] + H2O (R04535, EC 4.2.1.59). Catalysed by 3-hydroxyacyl-[acyl-carrier-protein] dehydratase: COPRO5265_0250.
Step 16: trans-Dec-2-enoyl-[acp] => Decanoyl-[acp]. Decanoyl-[acp] + NAD+ <=> trans-Dec-2-enoyl-[acp] + NADH + H+ (R04961, EC 1.3.1.9). Catalysed by enoyl-[acyl-carrier protein] reductase II: COPRO5265_0249.
Step 17: Decanoyl-[acp] + Malonyl-[acyl-carrier protein] => 3-Oxododecanoyl-[acp]. Decanoyl-[acp] + Malonyl-[acyl-carrier protein] <=> 3-Oxododecanoyl-[acp] + CO2 + Acyl-carrier protein (R04963, EC 2.3.1.179). Catalysed by 3-oxoacyl-[acyl-carrier-protein] synthase II: COPRO5265_0253.
Step 18: 3-Oxododecanoyl-[acp] => (3R)-3-Hydroxydodecanoyl-[acyl-carrier protein]. (3R)-3-Hydroxydodecanoyl-[acyl-carrier protein] + NADP+ <=> 3-Oxododecanoyl-[acp] + NADPH + H+ (R04964, EC 1.1.1.100). Catalysed by 3-oxoacyl-[acyl-carrier protein] reductase: COPRO5265_0255, COPRO5265_0404, COPRO5265_1377.
Step 19: (3R)-3-Hydroxydodecanoyl-[acyl-carrier protein] => trans-Dodec-2-enoyl-[acp]. (3R)-3-Hydroxydodecanoyl-[acyl-carrier protein] <=> trans-Dodec-2-enoyl-[acp] + H2O (R04965, EC 4.2.1.59). Catalysed by 3-hydroxyacyl-[acyl-carrier-protein] dehydratase: COPRO5265_0250.
Step 20: trans-Dodec-2-enoyl-[acp] => Dodecanoyl-[acyl-carrier protein]. Dodecanoyl-[acyl-carrier protein] + NAD+ <=> trans-Dodec-2-enoyl-[acp] + NADH + H+ (R04724, EC 1.3.1.9). Catalysed by enoyl-[acyl-carrier protein] reductase II: COPRO5265_0249.
Step 21: Dodecanoyl-[acyl-carrier protein] + Malonyl-[acyl-carrier protein] => 3-Oxotetradecanoyl-[acp]. Dodecanoyl-[acyl-carrier protein] + Malonyl-[acyl-carrier protein] <=> 3-Oxotetradecanoyl-[acp] + CO2 + Acyl-carrier protein (R04726, EC 2.3.1.179). Catalysed by 3-oxoacyl-[acyl-carrier-protein] synthase II: COPRO5265_0253.
Step 22: 3-Oxotetradecanoyl-[acp] => (3R)-3-Hydroxytetradecanoyl-[acyl-carrier protein]. (3R)-3-Hydroxytetradecanoyl-[acyl-carrier protein] + NADP+ <=> 3-Oxotetradecanoyl-[acp] + NADPH + H+ (R04566, EC 1.1.1.100). Catalysed by 3-oxoacyl-[acyl-carrier protein] reductase: COPRO5265_0255, COPRO5265_0404, COPRO5265_1377.
Step 23: (3R)-3-Hydroxytetradecanoyl-[acyl-carrier protein] => trans-Tetradec-2-enoyl-[acp]. (3R)-3-Hydroxytetradecanoyl-[acyl-carrier protein] <=> trans-Tetradec-2-enoyl-[acp] + H2O (R04568, EC 4.2.1.59). Catalysed by 3-hydroxyacyl-[acyl-carrier-protein] dehydratase: COPRO5265_0250.
Step 24: trans-Tetradec-2-enoyl-[acp] => Tetradecanoyl-[acp]. Tetradecanoyl-[acp] + NAD+ <=> trans-Tetradec-2-enoyl-[acp] + NADH + H+ (R04966, EC 1.3.1.9). Catalysed by enoyl-[acyl-carrier protein] reductase II: COPRO5265_0249.
Step 25: Tetradecanoyl-[acp] + Malonyl-[acyl-carrier protein] => 3-Oxohexadecanoyl-[acp]. Tetradecanoyl-[acp] + Malonyl-[acyl-carrier protein] <=> 3-Oxohexadecanoyl-[acp] + CO2 + Acyl-carrier protein (R04968, EC 2.3.1.179). Catalysed by 3-oxoacyl-[acyl-carrier-protein] synthase II: COPRO5265_0253.
Step 26: 3-Oxohexadecanoyl-[acp] => (3R)-3-Hydroxypalmitoyl-[acyl-carrier protein]. (3R)-3-Hydroxypalmitoyl-[acyl-carrier protein] + NADP+ <=> 3-Oxohexadecanoyl-[acp] + NADPH + H+ (R04543, EC 1.1.1.100). Catalysed by 3-oxoacyl-[acyl-carrier protein] reductase: COPRO5265_0255, COPRO5265_0404, COPRO5265_1377.
Step 27: (3R)-3-Hydroxypalmitoyl-[acyl-carrier protein] => trans-Hexadec-2-enoyl-[acp]. (3R)-3-Hydroxypalmitoyl-[acyl-carrier protein] <=> trans-Hexadec-2-enoyl-[acp] + H2O (R04544, EC 4.2.1.59). Catalysed by 3-hydroxyacyl-[acyl-carrier-protein] dehydratase: COPRO5265_0250.
Step 28: trans-Hexadec-2-enoyl-[acp] => Hexadecanoyl-[acp]. Hexadecanoyl-[acp] + NAD+ <=> trans-Hexadec-2-enoyl-[acp] + NADH + H+ (R04969, EC 1.3.1.9). Catalysed by enoyl-[acyl-carrier protein] reductase II: COPRO5265_0249.

Fatty acid biosynthesis, initiation (module M00082, partly present):
Step 1: Acetyl-CoA => Malonyl-CoA. Reaction R00742. No gene is listed for this step.
Step 2: Malonyl-CoA => Malonyl-[acyl-carrier protein]. Malonyl-CoA + Acyl-carrier protein <=> CoA + Malonyl-[acyl-carrier protein] (R01626, EC 2.3.1.39). Catalysed by [acyl-carrier-protein] S-malonyltransferase: COPRO5265_0256, COPRO5265_0257.
Step 3: From the substrate of step 1: Acetyl-CoA => Acetyl-[acyl-carrier protein]. Reaction R01624. No gene is listed for this step.
Step 4: Acetyl-[acyl-carrier protein] + Malonyl-[acyl-carrier protein] => Acetoacetyl-[acp]. Reaction R04355 (COPRO5265_0253), as in step 1 of module M00083.
- Alternative to steps 3-4: Acetyl-CoA + Malonyl-[acyl-carrier protein] => Acetoacetyl-[acp]. Acetyl-CoA + Malonyl-[acyl-carrier protein] <=> Acetoacetyl-[acp] + CoA + CO2 (R10707, EC 2.3.1.180). Catalysed by 3-oxoacyl-[acyl-carrier-protein] synthase III: COPRO5265_1376.

Further reactions:
- 3-Oxohexanoyl-CoA <=> Butanoyl-CoA + Acetyl-CoA. Acetyl-CoA + Butanoyl-CoA <=> CoA + 3-Oxohexanoyl-CoA (R01177, EC 2.3.1.9). Catalysed by acetyl-CoA C-acetyltransferase: COPRO5265_1386.
- Acetoacetyl-CoA <=> Acetyl-CoA. 2 Acetyl-CoA <=> CoA + Acetoacetyl-CoA (R00238, EC 2.3.1.9). Catalysed by acetyl-CoA C-acetyltransferase: COPRO5265_1386.
- Hexadecanoyl-[acp] => 3-Oxostearoyl-[acp]. Hexadecanoyl-[acp] + Malonyl-[acyl-carrier protein] <=> 3-Oxostearoyl-[acp] + Acyl-carrier protein + CO2 (R07762, EC 2.3.1.179). Catalysed by 3-oxoacyl-[acyl-carrier-protein] synthase II: COPRO5265_0253.
- 3-Oxostearoyl-[acp] => (3R)-3-Hydroxyoctadecanoyl-[acyl-carrier protein]. 3-Oxostearoyl-[acp] + NADPH + H+ <=> (3R)-3-Hydroxyoctadecanoyl-[acyl-carrier protein] + NADP+ (R07763, EC 1.1.1.100). Catalysed by 3-oxoacyl-[acyl-carrier protein] reductase: COPRO5265_0255, COPRO5265_0404, COPRO5265_1377.
- (3R)-3-Hydroxyoctadecanoyl-[acyl-carrier protein] => (2E)-Octadecenoyl-[acp]. (3R)-3-Hydroxyoctadecanoyl-[acyl-carrier protein] <=> (2E)-Octadecenoyl-[acp] + H2O (R07764, EC 2.3.1.-, 4.2.1.-). Catalysed by 3-hydroxyacyl-[acyl-carrier-protein] dehydratase: COPRO5265_0250.
- (2E)-Octadecenoyl-[acp] => Octadecanoyl-[acyl-carrier protein]. (2E)-Octadecenoyl-[acp] + NADH + H+ <=> Octadecanoyl-[acyl-carrier protein] + NAD+ (R07765, EC 1.3.1.9). Catalysed by enoyl-[acyl-carrier protein] reductase II: COPRO5265_0249.

Modules complete in this genome:
- Fatty acid biosynthesis, elongation (M00083)
